One subsystem of AGORA2 Bacillus thuringiensis BMB171, a genome-scale metabolic model of Bacillus thuringiensis BMB171, version 2.01: 16 reactions and 23 genes.

1. aldehyde dehydrogenase (aminoacetaldehyde, nad[c]), EC 1.2.1.3
   Aminoacetaldehyde + H2O + NAD+ ⇌ Glycine + 2 H+ + NADH  (cytosol)
   Genes: BMB171_RS06495 or BMB171_RS17600
   MetaNetX MNXR27865

2. acetate kinase, EC 2.7.2.1
   Acetate + ATP ⇌ Acetyl phosphate + ADP  (cytosol)
   Genes: BMB171_RS23075
   MetaNetX MNXR390

3. phosphotransacetylase, EC 2.3.1.8
   Acetyl-CoA + phosphate ⇌ Acetyl phosphate + CoA  (cytosol)
   Genes: BMB171_RS26905
   MetaNetX MNXR4502

4. 2-Oxogluterate synthase, EC 1.2.4.2, 1.8.1.4, 2.3.1.61
   CO2 + NADH + Succinyl-CoA → 2-Oxoglutarate + CoA + NAD+  (cytosol)
   Genes: BMB171_RS06380 or BMB171_RS06375
   MetaNetX MNXR595

5. alcohol dehydrogenase (glycerol), EC 1.1.1.1
   D-Glyceraldehyde + H+ + NADH ⇌ Glycerol + NAD+  (cytosol)
   Genes: BMB171_RS21795 or BMB171_RS11010 or BMB171_RS13110
   MetaNetX MNXR68334

6. alcohol dehydrogenase (butanol), EC 1.1.1.-
   butanol + NAD+ ⇌ Butanal + H+ + NADH  (cytosol)
   Genes: unknown gene and BMB171_RS18435
   MetaNetX MNXR15352

7. L-Lactate dehydrogenase, irreversible
   2 Ferricytochrome c + L-lactate → 2 Ferrocytochrome C + 2 H+ + Pyruvate  (cytosol)
   Genes: BMB171_RS24305 or BMB171_RS09485 or BMB171_RS24930

8. pyruvate formate lyase, EC 2.3.1.54
   CoA + Pyruvate → Acetyl-CoA + Formate  (cytosol)
   Genes: BMB171_RS02565 or BMB171_RS02570
   MetaNetX MNXR4175

9. acetaldehyde dehydrogenase (acetylating), EC 1.2.1.10
   Acetaldehyde + CoA + NAD+ ⇌ Acetyl-CoA + H+ + NADH  (cytosol)
   Genes: BMB171_RS21795
   MetaNetX MNXR353

10. Acetyl-CoA:carbon-dioxide ligase (ADP-forming), EC 6.4.1.2
   Acetyl-CoA + Carboxybiotin-carboxyl-carrier protein → Holocarboxylase (biotin covalent bound to Lys residue of apoC) + Malonyl-CoA  (cytosol)
   Genes: BMB171_RS22895 and BMB171_RS22890
   MetaNetX MNXR48676

11. pyruvate decarboxylase, EC 4.1.1.1
   H+ + Pyruvate → Acetaldehyde + CO2  (cytosol)
   Genes: BMB171_RS12045
   MetaNetX MNXR4550

12. L-Lactate dehydrogenase (ubiquinone), EC 1.1.2.3
   L-lactate + Ubiquinone-8 → Pyruvate + Ubiquinol-8  (cytosol)
   Genes: BMB171_RS09485 or BMB171_RS24305 or BMB171_RS24930
   MetaNetX MNXR55668

13. L-Lactate dehydrogenase (menaquinone), EC 1.1.2.3
   L-lactate + Menaquinone 8 → Menaquinol 8 + Pyruvate  (cytosol)
   Genes: BMB171_RS09485 or BMB171_RS24305 or BMB171_RS24930
   MetaNetX MNXR69304

14. Malic Enzyme (NADP), EC 1.1.1.40
   L-malate + NADP+ → CO2 + NADPH + Pyruvate  (cytosol)
   Genes: BMB171_RS03015 or BMB171_RS22905
   Rhea 18256; KEGG R00216; MetaNetX MNXR101443

15. Methylglyoxal Synthase, EC 4.2.3.3
   Dihydroxyacetone phosphate → methylglyoxal + phosphate  (cytosol)
   Genes: BMB171_RS07750
   Rhea 17940; KEGG R01016; MetaNetX MNXR101551

16. Lactoylglutathione Lyase, EC 4.4.1.5
   Reduced glutathione + methylglyoxal → (R)-S-lactoylglutathionate(1-)  (cytosol)
   Genes: BMB171_RS04185 or BMB171_RS26015
   Rhea 19072; KEGG R02530; MetaNetX MNXR100355

Genes: BMB171_RS06495, BMB171_RS17600, BMB171_RS21795, BMB171_RS22895, BMB171_RS22890, BMB171_RS23075, BMB171_RS06380, BMB171_RS06375, BMB171_RS11010, BMB171_RS13110, BMB171_RS18435, BMB171_RS04185, BMB171_RS26015, BMB171_RS24305, BMB171_RS09485, BMB171_RS24930, BMB171_RS03015, BMB171_RS22905, BMB171_RS07750, BMB171_RS02565, BMB171_RS02570, BMB171_RS26905, BMB171_RS12045

Subsystem: Pyruvate metabolism